Retinol metabolism in Aciduliprofundum boonei (strain DSM 19572 / T469)
Subsystem of Path2Models BMID000000141963, a genome-scale metabolic model of Aciduliprofundum boonei (strain DSM 19572 / T469). It holds 3 reactions and 2 genes.
The model assigns no subsystems; reactions are grouped by the KEGG pathway of their KEGG reaction, so a group may be only a fragment of its pathway. Arrows are two-way because the pipeline did not curate directions.

- H(+) + NADH(2-) + retinal ⇌ all-trans-retinol + NAD(+) in the intracellular. retinol:NAD+ oxidoreductase (EC 1.1.1.1, 1.1.1.105), encoded by ABOO_RS01775 [Aboo_0352].
- H(+) + retinal + NADPH ⇌ all-trans-retinol + NADP(+) in the intracellular. retinol: NADP+ oxidoreductase (EC 1.1.1.-, 1.1.1.105, 1.1.1.300), encoded by ABOO_RS01775 [Aboo_0352].
- H2O + all-trans-retinyl palmitate ⇌ H(+) + palmitate + all-trans-retinol in the intracellular. retinyl-palmitate palmitohydrolase (EC 3.1.1.-, 3.1.1.1, 3.1.1.13, 3.1.1.21, 3.1.1.3, 3.1.1.64), encoded by MetaCyc_GJNL_1443_MONOMER.